Citrate cycle (TCA cycle) in Clostridium sp. C105KSO13
Subsystem of 1776045.0 (lanl/friendlyNets), a genome-scale metabolic model of Clostridium sp. C105KSO13. It holds 7 reactions and 9 genes.
The model file names no subsystems; reactions are grouped by the subsystem or pathway that their identifiers have in BiGG, VMH, KEGG or MetaCyc, so a group may be only a fragment of its pathway.

1. (S)-malate hydro-lyase (fumarate-forming), EC 4.2.1.2
   L-Malate <=> H2O + Fumarate  (cytosol)
   Genes: WP_089982724.1 or WP_089983967.1 or WP_089983966.1

2. Isocitrate:NADP+ oxidoreductase (decarboxylating), EC 1.1.1.42
   Isocitrate + NADP <=> NADPH + H+ + Oxalosuccinate  (cytosol)
   Genes: WP_089985434.1

3. oxalosuccinate carboxy-lyase (2-oxoglutarate-forming), EC 1.1.1.42, 4.1.1.-
   Oxalosuccinate + H+ => 2-Oxoglutarate + CO2  (cytosol)
   Genes: WP_089985434.1

4. 2-oxoglutarate:ferredoxin oxidoreductase (decarboxylating), EC 1.2.7.3
   CoA + 2-Oxoglutarate + 2 Oxidizedferredoxin => CO2 + H+ + Succinyl-CoA + 2 Reducedferredoxin  (cytosol)
   Genes: WP_141654530.1 or WP_141654530.1

5. isocitrate hydro-lyase (cis-aconitate-forming), EC 4.2.1.3
   Isocitrate <=> cis-Aconitate + H2O  (cytosol)
   Genes: WP_089983873.1 or WP_089982479.1

6. citrate hydro-lyase (cis-aconitate-forming), EC 4.2.1.3, 4.2.1.4
   Citrate <=> H2O + cis-Aconitate  (cytosol)
   Genes: WP_089983873.1 or WP_089982479.1

7. acetyl-CoA:oxaloacetate C-acetyltransferase (thioester-hydrolysing), EC 2.3.3.1, 2.3.3.16, 2.3.3.3
   H2O + Acetyl-CoA + Oxaloacetate => CoA + H+ + Citrate  (cytosol)
   Genes: WP_089985429.1 or WP_089983879.1